A KEGG organism pathway
Organism: Streptococcus thermophilus LMG 18311 (Prokaryotes > Bacteria > Bacilli > Streptococcus)
Derived from the reference map by orthology, which does not show that the pathway is active here.

## Reaction sequence 1
Step 1: Oxaloacetate + Acetyl-CoA <=> Citrate. Citrate + CoA <=> Acetyl-CoA + H2O + Oxaloacetate (R00351, EC 2.3.3.5). Catalysed by 2-methylcitrate synthase: gltA (stu1267).
Step 2: Citrate <=> Isocitrate. Citrate <=> cis-Aconitate + H2O (R01325, EC 4.2.1.3). Catalysed by aconitate hydratase A / 2-methylisocitrate dehydratase: citB (stu1268). Then: Isocitrate <=> cis-Aconitate + H2O (R01900, EC 4.2.1.3). Catalysed by aconitate hydratase A / 2-methylisocitrate dehydratase: citB. Alternatively: Citrate <=> Isocitrate (R01324, EC 4.2.1.3). Catalysed by aconitate hydratase A / 2-methylisocitrate dehydratase: citB.
Step 3: Isocitrate => 2-Oxoglutarate. Isocitrate + NADP+ <=> Oxalosuccinate + NADPH + H+ (R01899, EC 1.1.1.42). Catalysed by isocitrate dehydrogenase: icd (stu1266). Then: Oxalosuccinate <=> 2-Oxoglutarate + CO2 (R00268, EC 1.1.1.42). Catalysed by isocitrate dehydrogenase: icd. Alternatively: Isocitrate + NADP+ <=> 2-Oxoglutarate + CO2 + NADPH + H+ (R00267, EC 1.1.1.42). Catalysed by isocitrate dehydrogenase: icd.

## Reaction sequence 2
Step 1: Pyruvate + Thiamin diphosphate => 2-(alpha-Hydroxyethyl)thiamine diphosphate. Pyruvate + Thiamin diphosphate <=> 2-(alpha-Hydroxyethyl)thiamine diphosphate + CO2 (R00014, EC 1.2.4.1). Catalysed by pyruvate dehydrogenase E1 component subunit alpha: acoA (stu1051); pyruvate dehydrogenase E1 component subunit beta: acoB (stu1050).
Step 2: 2-(alpha-Hydroxyethyl)thiamine diphosphate + Enzyme N6-(lipoyl)lysine <=> [Dihydrolipoyllysine-residue acetyltransferase] S-acetyldihydrolipoyllysine + Thiamin diphosphate (R03270, EC 1.2.4.1). Catalysed by pyruvate dehydrogenase E1 component subunit alpha: acoA; pyruvate dehydrogenase E1 component subunit beta: acoB.
Step 3: [Dihydrolipoyllysine-residue acetyltransferase] S-acetyldihydrolipoyllysine <=> Acetyl-CoA + Enzyme N6-(dihydrolipoyl)lysine. Acetyl-CoA + Enzyme N6-(dihydrolipoyl)lysine <=> CoA + [Dihydrolipoyllysine-residue acetyltransferase] S-acetyldihydrolipoyllysine (R02569, EC 2.3.1.12). Catalysed by pyruvate dehydrogenase E2 component (dihydrolipoyllysine-residue acetyltransferase): acoC (stu1049).
Alternative to steps 1-3: Pyruvate => Acetyl-CoA. Pyruvate + CoA + NAD+ <=> Acetyl-CoA + CO2 + NADH + H+ (R00209, EC 1.2.1.104). Catalysed by pyruvate dehydrogenase E1 component subunit alpha: acoA; pyruvate dehydrogenase E1 component subunit beta: acoB; dihydrolipoyl dehydrogenase: acoL (stu1048); pyruvate dehydrogenase E2 component (dihydrolipoyllysine-residue acetyltransferase): acoC.
Step 4: Enzyme N6-(dihydrolipoyl)lysine <=> Enzyme N6-(lipoyl)lysine. Enzyme N6-(dihydrolipoyl)lysine + NAD+ <=> Enzyme N6-(lipoyl)lysine + NADH + H+ (R07618, EC 1.8.1.4). Catalysed by dihydrolipoyl dehydrogenase: acoL.

Name of this pathway: Citrate cycle (TCA cycle) - Streptococcus thermophilus LMG 18311
KEGG pathway stl00020
Class: Metabolism > Carbohydrate metabolism

The citrate cycle (TCA cycle, Krebs cycle) is an important aerobic pathway for the final steps of the oxidation of carbohydrates and fatty acids. The cycle starts with acetyl-CoA, the activated form of acetate, derived from glycolysis and pyruvate oxidation for carbohydrates and from beta oxidation of fatty acids. The two-carbon acetyl group in acetyl-CoA is transferred to the four-carbon compound of oxaloacetate to form the six-carbon compound of citrate. In a series of reactions two carbons in citrate are oxidized to CO2 and the reaction pathway supplies NADH for use in the oxidative phosphorylation and other metabolic processes. The pathway also supplies important precursor metabolites including 2-oxoglutarate. At the end of the cycle the remaining four-carbon part is transformed back to oxaloacetate. According to the genome sequence data, many organisms seem to lack genes for the full cycle, but contain genes for specific segments.

## Modules complete in this genome
Citrate cycle, first carbon oxidation, oxaloacetate => 2-oxoglutarate (M00010)
Pyruvate oxidation, pyruvate => acetyl-CoA (M00307)
